Cardiolipin Biosynthesis CL(14:0/22:5(4Z,7Z,10Z,13Z,16Z)/18:1(9Z)/18:4(6Z,9Z,12Z,15Z)) (SMP0299137)

Organism: Mus musculus
Category: Metabolite Pathway / Metabolic

Description:
Cardiolipin (CL) is an important component of the inner mitochondrial membrane where it constitutes about 20% of the total lipid composition. It is essential for the optimal function of numerous enzymes that are involved in mitochondrial energy metabolism (Wikipedia). Cardiolipin biosynthesis occurs mainly in the mitochondria, but there also exists an alternative synthesis route for CDP-diacylglycerol that takes place in the endoplasmic reticulum. This second route may supplement this pathway. All membrane-localized enzymes are coloured dark green in the image. First, dihydroxyacetone phosphate (or glycerone phosphate) from glycolysis is used by the cytosolic enzyme glycerol-3-phosphate dehydrogenase [NAD(+)] to synthesize sn-glycerol 3-phosphate. Second, the mitochondrial outer membrane enzyme glycerol-3-phosphate acyltransferase esterifies an acyl-group to the sn-1 position of sn-glycerol 3-phosphate to form 1-acyl-sn-glycerol 3-phosphate (lysophosphatidic acid or LPA). Third, the enzyme 1-acyl-sn-glycerol-3-phosphate acyltransferase converts LPA into phosphatidic acid (PA or 1,2-diacyl-sn-glycerol 3-phosphate) by esterifying an acyl-group to the sn-2 position of the glycerol backbone. PA is then transferred to the inner mitochondrial membrane to continue cardiolipin synthesis. Fourth, magnesium-dependent phosphatidate cytidylyltransferase catalyzes the conversion of PA into CDP-diacylglycerol. Fifth, CDP-diacylglycerol--glycerol-3-phosphate 3-phosphatidyltransferase synthesizes phosphatidylglycerophosphate (PGP). Sixth, phosphatidylglycerophosphatase and protein-tyrosine phosphatase dephosphorylates PGP to form phosphatidylglycerol (PG). Last, cardiolipin synthase catalyzes the synthesis of cardiolipin by transferring a phosphatidyl group from a second CDP-diacylglycerol to PG. It requires a divalent metal cation cofactor.

References:
PMID 3027100, PMID 3755721, PMID 3015943, PMID 1721057, PMID 16682971, PMID 16141072